Reactions with no subsystem in Acinetobacter baumannii AB 2008 23 01 01 7
Subsystem of AGORA2 Acinetobacter baumannii AB 2008 23 01 01 7, a genome-scale metabolic model of Acinetobacter baumannii AB 2008 23 01 01 7, version 2.01. It holds 19 reactions and 7 genes.

1. ATP synthase (four protons for one ATP), periplasmatic (ATPS4pp)
   ADP [cytosol] + 4 H+ [periplasm] + phosphate [cytosol] => ATP [cytosol] + H2O [cytosol] + 3 H+ [cytosol]

2. cytochrome oxidase bd (ubiquinol-8: 2 protons), periplasmatic (CYTBDpp)
   2 H+ [cytosol] + 0.5 O2 [cytosol] + Ubiquinol-8 [cytosol] => H2O [cytosol] + 2 H+ [periplasm] + Ubiquinone-8 [cytosol]

3. FMNH2-dependent monooxygenase (FDMO), EC 1.14.14.5
   Reduced FMN + Isethionic acid + O2 => FMN + glycolaldehyde + H2O + H+ + Sulfite  (cytosol)
   Genes: B757_RS0104955

4. FMNH2-dependent monooxygenase (methanesulfonate) (FDMO2), EC 1.14.14.34, 1.14.14.5, 1.14.14.
   Reduced FMN + methanesulfonate + O2 => formaldehyde + FMN + H2O + H+ + Sulfite  (cytosol)
   Genes: B757_RS0104955

5. FMNH2-dependent monooxygenase (ethanesulfonate) (FDMO3)
   ethanesulfonate + Reduced FMN + O2 => Acetaldehyde + FMN + H2O + H+ + Sulfite  (cytosol)
   Genes: B757_RS0104955

6. FMNH2-dependent monooxygenase (butanesulfonate) (FDMO4), EC 1.14.14.5
   butanesulfonate + Reduced FMN + O2 => Butanal + FMN + H2O + H+ + Sulfite  (cytosol)
   Genes: B757_RS0104955

7. FMN-dependent monooxygenase (hexanesulfonate) (FDMO5)
   Reduced FMN + hexanesulfonate + O2 => FMN + H2O + H+ + hexanal + Sulfite  (cytosol)
   Genes: B757_RS0104955

8. FMNH2-dependent monooxygenase (sulfoacetate) (FDMO6)
   Reduced FMN + O2 + sulfoacetate => FMN + glyoxylate + H2O + H+ + Sulfite  (cytosol)
   Genes: B757_RS0104955

9. ferredoxin oxidoreductase (FRDOr), EC 1.18.1.2
   Reduced ferredoxin + NADP+ <=> Oxidized ferredoxin + H+ + NADPH  (cytosol)
   Genes: B757_RS0115610 or B757_RS0101685

10. hydrogenase (ubiquinone-8: 2 protons), periplasmatic (HYD1pp)
   Hydrogen [cytosol] + 2 H+ [cytosol] + Ubiquinone-8 [cytosol] => 2 H+ [periplasm] + Ubiquinol-8 [cytosol]

11. NADH dehydrogenase (ubiquinone-8 ) (NADH5), EC 1.6.5.3
   H+ + NADH + Ubiquinone-8 => NAD+ + Ubiquinol-8  (cytosol)
   Genes: B757_RS0113265 or B757_RS0106745

12. NADH dehydrogenase (ubiquinone-8 & 3.5 protons), periplasmatic (NADH6pp)
   4.5 H+ [cytosol] + NADH [cytosol] + Ubiquinone-8 [cytosol] => 3.5 H+ [periplasm] + NAD+ [cytosol] + Ubiquinol-8 [cytosol]

13. NADH dehydrogenase (demethylmenaquinone-8 & 0 protons) (NADH9), EC 1.6.5.3
   2-Demethylmenaquinone 8 + H+ + NADH => 2-Demethylmenaquinol 8 + NAD+  (cytosol)
   Genes: B757_RS0113265 or B757_RS0106745

14. nitrite Reductase (NADH) (NTRIR2x), EC 1.7.1.15
   5 H+ + 3 NADH + Nitrite => 2 H2O + 3 NAD+ + Ammonium  (cytosol)
   Genes: 1221261.3.2276_49.peg or 1221261.3.2277_49.peg

15. Nitrite reductase (NADP) (NTRIR2y), EC 1.7.1.4
   5 H+ + 3 NADPH + Nitrite => 2 H2O + 3 NADP+ + Ammonium  (cytosol)
   Genes: 1221261.3.2276_49.peg or 1221261.3.2277_49.peg

16. Cytochrome oxidase, proton pump (Menaquinol), periplasmatic (CYOmqpp)
   4 H+ [cytosol] + Menaquinol 8 [cytosol] + 0.5 O2 [cytosol] => H2O [cytosol] + 4 H+ [periplasm] + Menaquinone 8 [cytosol]

17. NADH dehydrogenase (menaquinone-8 & 0 protons) (NADH10), EC 1.6.5.3
   H+ + Menaquinone 8 + NADH => Menaquinol 8 + NAD+  (cytosol)
   Genes: B757_RS0113265 or B757_RS0106745

18. cytochrome oxidase bd (menaquinol-8: 2 protons), periplasmatic (CYTBD2pp)
   2 H+ [cytosol] + Menaquinol 8 [cytosol] + 0.5 O2 [cytosol] => H2O [cytosol] + 2 H+ [periplasm] + Menaquinone 8 [cytosol]

19. bio1
   0.0030965 10-Formyltetrahydrofolate + 0.0030965 2-Demethylmenaquinone 8 + 0.0030965 5-Methyltetrahydrofolate + 0.0030965 acyl carrier protein + 0.025011 Peptidoglycan polymer (n subunits) + 0.0030965 Adenosylcobalamin + 0.42793 L-alanine + 0.0030965 S-Adenosyl-L-methionine + 0.2467 L-arginine + 0.20083 L-asparagine + 0.20083 L-aspartate + 40.1102 ATP + 0.0030965 calcium(2+) + 0.0030965 Chloride + 0.010648 cardiolipin (tetraoctadecanoyl, n-C18:0) + 0.010648 cardiolipin (14-methyl-hexadecanoyl, anteiso-C17) + 0.010648 cardiolipin (15-methyl-hexadecanoyl, iso-C17) + 0.0030965 CoA + 0.0030965 Co2+ + 0.025011 core oligosaccharide lipid A + 0.084104 CTP + 0.0030965 Cu2+ + 0.076147 L-cysteine + 0.019451 dATP + 0.012594 dCTP + 0.012594 dGTP + DNA replication + 0.02504 dTDP-L-rhamnose + 0.019451 dTTP + 0.0030965 FAD + 0.0030965 Fe2+ + 0.0030965 Fe3+ + 0.21909 L-glutamine + 0.21909 L-glutamate + 0.50987 Glycine + 0.0030965 Reduced glutathione + 0.13541 GTP + 35.5403 H2O + 0.079264 L-histidine + 0.2418 L-isoleucine + 0.0030965 potassium + 0.02504 KDO(2)-lipid IV(A) with laurate + 0.37539 L-leucine + 0.28544 L-lysine + 0.1278 L-methionine + 0.0030965 magnesium + 0.0030965 Mn2+ + 0.0030965 Menaquinone 8 + 0.0030965 NAD+ + 0.0030965 NADP+ + 0.010648 phosphatidylethanolamine (dioctadecanoyl, n-C18:0) + 0.010648 Phosphatidylethanolamine (14-methyl-hexadecanoyl, anteiso-C17) + 0.010648 Phosphatidylethanolamine (15-methyl-hexadecanoyl, iso-C17) + 0.010648 Phosphatidylglycerol (dioctadecanoyl, n-C18:0) + 0.010648 Phosphatidylglycerol (14-methyl-hexadecanoyl, anteiso-C17) + 0.010648 Phosphatidylglycerol (15-methyl-hexadecanoyl, iso-C17) + 0.15452 L-phenylalanine + 0.0030965 Protoheme + 0.18435 L-proline + Protein biosynthesis + 0.0030965 Putrescine + 0.0030965 Pyridoxal 5-phosphate + 0.0030965 Ubiquinone-8 + 0.0030965 Riboflavin + RNA transcription + 0.17946 L-serine + 0.0030965 Siroheme + 0.0030965 sulfate + 0.0030965 Spermidine + 0.0030965 5,6,7,8-Tetrahydrofolate + 0.0030965 Thiamine diphosphate + 0.21107 L-threonine + 0.047202 L-tryptophan + 0.12068 L-tyrosine + 0.025011 Undecaprenyl diphosphate + 0.090832 UTP + 0.35223 L-valine + 0.0030965 Zinc => 0.025011 Peptidoglycan polymer (n-1 subunits) + 40 ADP + 0.0030965 apoprotein + Produced biomass + 0.0030965 Cobinamide + 0.0030965 5,6-Dimethylbenzimidazole + 40 H+ + 39.9969 phosphate + 0.48461 Diphosphate  (cytosol)

Genes: B757_RS0104955, B757_RS0115610, B757_RS0101685, B757_RS0113265, B757_RS0106745, 1221261.3.2276_49.peg, 1221261.3.2277_49.peg